Pyrimidine metabolism in an organism or community that the file does not name
Subsystem of SRR9220463.asm1 (Gibbons-Lab/2021_microbiome_course_data), a genome-scale metabolic model of an organism or community that the file does not name. It holds 9 reactions and 7 genes.
The model file names no subsystems; reactions are grouped by the subsystem or pathway that their identifiers have in BiGG, VMH, KEGG or MetaCyc, so a group may be only a fragment of its pathway.

1. DCTP deaminase, EC 3.5.4.13
   CTP + H2O + H+ → Ammonium + UTP  (cytosol)
   Genes: k141_144_3

2. RNTR4_2
   Reduced FMN + UTP → DUTP + FMN C17H19N4O9P + H2O  (cytosol)
   Genes: k141_154_35

3. Dihydropyrimidinase, EC 3.5.2.2
   5,6-dihydrouracil + H2O → N-Carbamoyl-beta-alanine + H+  (cytosol)
   Genes: k141_254_112

4. Beta-ureidopropionase, EC 3.5.1.6
   N-Carbamoyl-beta-alanine + H2O + 2 H+ → Beta-Alanine + CO2 + Ammonium  (cytosol)

5. Pyrimidine-nucleoside phosphorylase (cytosine), EC 2.4.2.2
   Cytosine + Alpha-D-Ribose 1-phosphate ⇌ Cytidine + Phosphate  (cytosol)
   Genes: k141_159_143

6. ITP:cytidine 5'-phosphotransferase, EC 2.7.1.48
   Cytidine + ITP → CMP + H+ + IDP  (cytosol)
   Genes: k141_144_2

7. Pyruvate kinase(5), EC 2.7.1.40
   H+ + IDP + Phosphoenolpyruvate → ITP + Pyruvate  (cytosol)
   Genes: k141_258_244 or k141_258_65

8. Uridine kinase (ITP:Uridine), EC 2.7.1.48
   ITP + Uridine → H+ + IDP + UMP  (cytosol)
   Genes: k141_144_2

9. RNTR3_2
   CTP + Reduced FMN → DCTP + FMN C17H19N4O9P + H2O  (cytosol)
   Genes: k141_154_35

Genes: k141_144_3, k141_254_112, k141_144_2, k141_258_244, k141_258_65, k141_159_143, k141_154_35